MetaCyc:trans-zeatin biosynthesis in an organism or community that the file does not name
Subsystem of Model Exported from COBRA Toolbox (emilpaulitz/PCM), a genome-scale metabolic model of an organism or community that the file does not name. It holds 3 reactions and 1 gene.

1. 2-isopentenyl-diphosphate:AMP delta2-isopentenyltransferase (R04038), EC 2.5.1.27
   Adenosine 5-monophosphate + 2 H+, proton + Dimethylallyl_diphosphate => Diphosphate, Pyrophosphate + N6-Prenyladenosine 5'-phosphate  (chloroplast)

2. dimethylallyl-diphosphate:ATP dimethylallyltransferase (R08051), EC 2.5.1.112
   Adenosine 5-triphosphate + 4 H+, proton + Dimethylallyl_diphosphate => Diphosphate, Pyrophosphate + N6-Prenyladenosine 5'-triphosphate  (chloroplast)
   Genes: ATBay_0_1G33310

3. dimethylallyl-diphosphate:ADP dimethylallyltransferase (R08052), EC 2.5.1.112
   Adenosine 5-diphosphate + 3 H+, proton + Dimethylallyl_diphosphate => Diphosphate, Pyrophosphate + N6-Prenyladenosine 5'-diphosphate  (chloroplast)
   Genes: ATBay_0_1G33310